One subsystem of E. coli iJR904 (bioasp/meneco-pp), a genome-scale metabolic model of an organism or community that the file does not name: 11 reactions.
The model file names no subsystems; reactions are grouped by the subsystem or pathway that their identifiers have in BiGG, VMH, KEGG or MetaCyc, so a group may be only a fragment of its pathway.

1. D-serine dehydrogenase
   NADP+ + ser-D ⇌ H+ + NADPH + 2-Aminomalonate semialdehyde  (cytosol)

2. Glycerate kinase, EC 2.7.1.165, 2.7.1.31
   ATP C10H12N5O13P3 + (R)-Glycerate → ADP C10H12N5O10P2 + H+ + D-Glycerate 2-phosphate  (cytosol)

3. Phosphoglycerate dehydrogenase, EC 1.1.1.95
   3-Phospho-D-glycerate + NAD+ → H+ + 3-Phosphohydroxypyruvate + NADH  (cytosol)

4. Phosphoserine phosphatase (L-serine), EC 3.1.3.3
   H2O + pser-L → ser-L + Phosphate  (cytosol)

5. Glycine hydroxymethyltransferase, reversible, EC 2.1.2.1
   ser-L + 5,6,7,8-Tetrahydrofolate ⇌ 5,10-Methylenetetrahydrofolate + H2O + Glycine  (cytosol)

6. Glycine C-acetyltransferase, EC 2.3.1.29, 2.3.1.37
   Acetyl-CoA + Glycine ⇌ L-2-Amino-3-oxobutanoate + CoA  (cytosol)

7. L-serine deaminase, EC 4.3.1.15, 4.3.1.17, 4.3.1.19
   ser-L → Pyruvate + Ammonium  (cytosol)

8. Phospho-L-serine phosphatase (periplasmic), EC 3.1.3.3
   H2O + pser-L → Phosphate + ser-L  (periplasm)

9. Sarcosine oxidase, EC 1.5.3.1
   H2O + O2 + Sarcosine C3H7NO2 → Hydrogen peroxide + Formaldehyde + Glycine  (cytosol)

10. D-serine deaminase, EC 4.3.1.18
   ser-D → Pyruvate + Ammonium  (cytosol)

11. L-threonine dehydrogenase, EC 1.1.1.103
   NAD+ + thr-L → L-2-Amino-3-oxobutanoate + H+ + NADH  (cytosol)

Subsystem: Glycine and Serine Metabolism